Glycerol-3-phosphate dehydrogenase [NAD(+)], cytoplasmic (gene GPD1, UniProt P21695, HMDBP00837, locus 12q12-q13); also called GPD-C, GPDH-C (part 12 of 162)

Organism: Homo sapiens

Pathways
Cardiolipin Biosynthesis CL(18:2(9Z,12Z)/22:5(7Z,10Z,13Z,16Z,19Z)/20:4(5Z,8Z,11Z,14Z)/22:5(4Z,7Z,10Z,13Z,16Z)) (SMP29513); Cardiolipin Biosynthesis CL(18:2(9Z,12Z)/22:5(7Z,10Z,13Z,16Z,19Z)/20:4(5Z,8Z,11Z,14Z)/22:5(7Z,10Z,13Z,16Z,19Z)) (SMP29514); Cardiolipin Biosynthesis CL(18:2(9Z,12Z)/22:5(7Z,10Z,13Z,16Z,19Z)/22:5(4Z,7Z,10Z,13Z,16Z)/16:0) (SMP29515); Cardiolipin Biosynthesis CL(18:2(9Z,12Z)/22:5(7Z,10Z,13Z,16Z,19Z)/22:5(4Z,7Z,10Z,13Z,16Z)/16:1(9Z)) (SMP29516); Cardiolipin Biosynthesis CL(18:2(9Z,12Z)/22:5(7Z,10Z,13Z,16Z,19Z)/22:5(4Z,7Z,10Z,13Z,16Z)/18:0) (SMP29517); Cardiolipin Biosynthesis CL(18:2(9Z,12Z)/22:5(7Z,10Z,13Z,16Z,19Z)/22:5(4Z,7Z,10Z,13Z,16Z)/18:1(11Z)) (SMP29518); Cardiolipin Biosynthesis CL(18:2(9Z,12Z)/22:5(7Z,10Z,13Z,16Z,19Z)/22:5(4Z,7Z,10Z,13Z,16Z)/18:1(9Z)) (SMP29519); Cardiolipin Biosynthesis CL(18:2(9Z,12Z)/22:5(7Z,10Z,13Z,16Z,19Z)/22:5(4Z,7Z,10Z,13Z,16Z)/18:2(9Z,12Z)) (SMP29520); Cardiolipin Biosynthesis CL(18:2(9Z,12Z)/22:5(7Z,10Z,13Z,16Z,19Z)/22:5(4Z,7Z,10Z,13Z,16Z)/20:4(5Z,8Z,11Z,14Z)) (SMP29521); Cardiolipin Biosynthesis CL(18:2(9Z,12Z)/22:5(7Z,10Z,13Z,16Z,19Z)/22:5(4Z,7Z,10Z,13Z,16Z)/22:5(4Z,7Z,10Z,13Z,16Z)) (SMP29522); Cardiolipin Biosynthesis CL(18:2(9Z,12Z)/22:5(7Z,10Z,13Z,16Z,19Z)/22:5(4Z,7Z,10Z,13Z,16Z)/22:5(7Z,10Z,13Z,16Z,19Z)) (SMP29523); Cardiolipin Biosynthesis CL(18:2(9Z,12Z)/22:5(7Z,10Z,13Z,16Z,19Z)/22:5(4Z,7Z,10Z,13Z,16Z)/22:6(4Z,7Z,10Z,13Z,16Z,19Z)) (SMP29524); Cardiolipin Biosynthesis CL(18:2(9Z,12Z)/22:5(7Z,10Z,13Z,16Z,19Z)/22:5(7Z,10Z,13Z,16Z,19Z)/16:0) (SMP29525); Cardiolipin Biosynthesis CL(18:2(9Z,12Z)/22:5(7Z,10Z,13Z,16Z,19Z)/22:5(7Z,10Z,13Z,16Z,19Z)/16:1(9Z)) (SMP29526); Cardiolipin Biosynthesis CL(18:2(9Z,12Z)/22:5(7Z,10Z,13Z,16Z,19Z)/22:5(7Z,10Z,13Z,16Z,19Z)/18:0) (SMP29527); Cardiolipin Biosynthesis CL(18:2(9Z,12Z)/22:5(7Z,10Z,13Z,16Z,19Z)/22:5(7Z,10Z,13Z,16Z,19Z)/18:1(11Z)) (SMP29528); Cardiolipin Biosynthesis CL(18:2(9Z,12Z)/22:5(7Z,10Z,13Z,16Z,19Z)/22:5(7Z,10Z,13Z,16Z,19Z)/18:1(9Z)) (SMP29529); Cardiolipin Biosynthesis CL(18:2(9Z,12Z)/22:5(7Z,10Z,13Z,16Z,19Z)/22:5(7Z,10Z,13Z,16Z,19Z)/18:2(9Z,12Z)) (SMP29530); Cardiolipin Biosynthesis CL(18:2(9Z,12Z)/22:5(7Z,10Z,13Z,16Z,19Z)/22:5(7Z,10Z,13Z,16Z,19Z)/20:4(5Z,8Z,11Z,14Z)) (SMP29531); Cardiolipin Biosynthesis CL(18:2(9Z,12Z)/22:5(7Z,10Z,13Z,16Z,19Z)/22:5(7Z,10Z,13Z,16Z,19Z)/22:5(4Z,7Z,10Z,13Z,16Z)) (SMP29532); Cardiolipin Biosynthesis CL(18:2(9Z,12Z)/22:5(7Z,10Z,13Z,16Z,19Z)/22:5(7Z,10Z,13Z,16Z,19Z)/22:5(7Z,10Z,13Z,16Z,19Z)) (SMP29533); Cardiolipin Biosynthesis CL(18:2(9Z,12Z)/22:5(7Z,10Z,13Z,16Z,19Z)/22:5(7Z,10Z,13Z,16Z,19Z)/22:6(4Z,7Z,10Z,13Z,16Z,19Z)) (SMP29534); Cardiolipin Biosynthesis CL(18:2(9Z,12Z)/22:5(7Z,10Z,13Z,16Z,19Z)/22:6(4Z,7Z,10Z,13Z,16Z,19Z)/18:2(9Z,12Z)) (SMP29535); Cardiolipin Biosynthesis CL(18:2(9Z,12Z)/22:5(7Z,10Z,13Z,16Z,19Z)/22:6(4Z,7Z,10Z,13Z,16Z,19Z)/22:5(4Z,7Z,10Z,13Z,16Z)) (SMP29536); Cardiolipin Biosynthesis CL(18:2(9Z,12Z)/22:5(7Z,10Z,13Z,16Z,19Z)/22:6(4Z,7Z,10Z,13Z,16Z,19Z)/22:5(7Z,10Z,13Z,16Z,19Z)) (SMP29537); Cardiolipin Biosynthesis CL(18:2(9Z,12Z)/22:5(7Z,10Z,13Z,16Z,19Z)/22:6(4Z,7Z,10Z,13Z,16Z,19Z)/22:6(4Z,7Z,10Z,13Z,16Z,19Z)) (SMP29538); Cardiolipin Biosynthesis CL(18:2(9Z,12Z)/22:6(4Z,7Z,10Z,13Z,16Z,19Z)/18:2(9Z,12Z)/22:6(4Z,7Z,10Z,13Z,16Z,19Z)) (SMP29539); Cardiolipin Biosynthesis CL(18:2(9Z,12Z)/22:6(4Z,7Z,10Z,13Z,16Z,19Z)/20:4(5Z,8Z,11Z,14Z)/18:2(9Z,12Z)) (SMP29540); Cardiolipin Biosynthesis CL(18:2(9Z,12Z)/22:6(4Z,7Z,10Z,13Z,16Z,19Z)/20:4(5Z,8Z,11Z,14Z)/20:4(5Z,8Z,11Z,14Z)) (SMP29541); Cardiolipin Biosynthesis CL(18:2(9Z,12Z)/22:6(4Z,7Z,10Z,13Z,16Z,19Z)/20:4(5Z,8Z,11Z,14Z)/22:6(4Z,7Z,10Z,13Z,16Z,19Z)) (SMP29542); Cardiolipin Biosynthesis CL(18:2(9Z,12Z)/22:6(4Z,7Z,10Z,13Z,16Z,19Z)/22:5(4Z,7Z,10Z,13Z,16Z)/18:2(9Z,12Z)) (SMP29543); Cardiolipin Biosynthesis CL(18:2(9Z,12Z)/22:6(4Z,7Z,10Z,13Z,16Z,19Z)/22:5(4Z,7Z,10Z,13Z,16Z)/22:5(4Z,7Z,10Z,13Z,16Z)) (SMP29544); Cardiolipin Biosynthesis CL(18:2(9Z,12Z)/22:6(4Z,7Z,10Z,13Z,16Z,19Z)/22:5(4Z,7Z,10Z,13Z,16Z)/22:5(7Z,10Z,13Z,16Z,19Z)) (SMP29545); Cardiolipin Biosynthesis CL(18:2(9Z,12Z)/22:6(4Z,7Z,10Z,13Z,16Z,19Z)/22:5(4Z,7Z,10Z,13Z,16Z)/22:6(4Z,7Z,10Z,13Z,16Z,19Z)) (SMP29546); Cardiolipin Biosynthesis CL(18:2(9Z,12Z)/22:6(4Z,7Z,10Z,13Z,16Z,19Z)/22:5(7Z,10Z,13Z,16Z,19Z)/18:2(9Z,12Z)) (SMP29547); Cardiolipin Biosynthesis CL(18:2(9Z,12Z)/22:6(4Z,7Z,10Z,13Z,16Z,19Z)/22:5(7Z,10Z,13Z,16Z,19Z)/22:5(4Z,7Z,10Z,13Z,16Z)) (SMP29548); Cardiolipin Biosynthesis CL(18:2(9Z,12Z)/22:6(4Z,7Z,10Z,13Z,16Z,19Z)/22:5(7Z,10Z,13Z,16Z,19Z)/22:5(7Z,10Z,13Z,16Z,19Z)) (SMP29549); Cardiolipin Biosynthesis CL(18:2(9Z,12Z)/22:6(4Z,7Z,10Z,13Z,16Z,19Z)/22:5(7Z,10Z,13Z,16Z,19Z)/22:6(4Z,7Z,10Z,13Z,16Z,19Z)) (SMP29550); Cardiolipin Biosynthesis CL(18:2(9Z,12Z)/22:6(4Z,7Z,10Z,13Z,16Z,19Z)/22:6(4Z,7Z,10Z,13Z,16Z,19Z)/16:0) (SMP29551); Cardiolipin Biosynthesis CL(18:2(9Z,12Z)/22:6(4Z,7Z,10Z,13Z,16Z,19Z)/22:6(4Z,7Z,10Z,13Z,16Z,19Z)/16:1(9Z)) (SMP29552); Cardiolipin Biosynthesis CL(18:2(9Z,12Z)/22:6(4Z,7Z,10Z,13Z,16Z,19Z)/22:6(4Z,7Z,10Z,13Z,16Z,19Z)/18:0) (SMP29553); Cardiolipin Biosynthesis CL(18:2(9Z,12Z)/22:6(4Z,7Z,10Z,13Z,16Z,19Z)/22:6(4Z,7Z,10Z,13Z,16Z,19Z)/18:1(11Z)) (SMP29554); Cardiolipin Biosynthesis CL(18:2(9Z,12Z)/22:6(4Z,7Z,10Z,13Z,16Z,19Z)/22:6(4Z,7Z,10Z,13Z,16Z,19Z)/18:1(9Z)) (SMP29555); Cardiolipin Biosynthesis CL(18:2(9Z,12Z)/22:6(4Z,7Z,10Z,13Z,16Z,19Z)/22:6(4Z,7Z,10Z,13Z,16Z,19Z)/18:2(9Z,12Z)) (SMP29556); Cardiolipin Biosynthesis CL(18:2(9Z,12Z)/22:6(4Z,7Z,10Z,13Z,16Z,19Z)/22:6(4Z,7Z,10Z,13Z,16Z,19Z)/20:4(5Z,8Z,11Z,14Z)) (SMP29557); Cardiolipin Biosynthesis CL(18:2(9Z,12Z)/22:6(4Z,7Z,10Z,13Z,16Z,19Z)/22:6(4Z,7Z,10Z,13Z,16Z,19Z)/22:5(4Z,7Z,10Z,13Z,16Z)) (SMP29558); Cardiolipin Biosynthesis CL(18:2(9Z,12Z)/22:6(4Z,7Z,10Z,13Z,16Z,19Z)/22:6(4Z,7Z,10Z,13Z,16Z,19Z)/22:5(7Z,10Z,13Z,16Z,19Z)) (SMP29559); Cardiolipin Biosynthesis CL(18:2(9Z,12Z)/22:6(4Z,7Z,10Z,13Z,16Z,19Z)/22:6(4Z,7Z,10Z,13Z,16Z,19Z)/22:6(4Z,7Z,10Z,13Z,16Z,19Z)) (SMP29560); Cardiolipin Biosynthesis CL(20:1(11Z)/18:2(9Z,12Z)/18:1(11Z)/18:1(11Z)) (SMP29561); Cardiolipin Biosynthesis CL(20:1(11Z)/18:2(9Z,12Z)/18:1(11Z)/18:1(9Z)) (SMP29562); Cardiolipin Biosynthesis CL(20:1(11Z)/18:2(9Z,12Z)/18:1(9Z)/18:1(11Z)) (SMP29563); Cardiolipin Biosynthesis CL(20:1(11Z)/18:2(9Z,12Z)/18:1(9Z)/18:1(9Z)) (SMP29564); Cardiolipin Biosynthesis CL(20:1(11Z)/18:2(9Z,12Z)/18:2(9Z,12Z)/18:1(11Z)) (SMP29565); Cardiolipin Biosynthesis CL(20:1(11Z)/18:2(9Z,12Z)/18:2(9Z,12Z)/18:1(9Z)) (SMP29566); Cardiolipin Biosynthesis CL(20:2(11Z,14Z)/18:2(9Z,12Z)/18:2(9Z,12Z)/18:1(11Z)) (SMP29567); Cardiolipin Biosynthesis CL(20:2(11Z,14Z)/18:2(9Z,12Z)/18:2(9Z,12Z)/18:1(9Z)) (SMP29568); Cardiolipin Biosynthesis CL(20:2(11Z,14Z)/18:2(9Z,12Z)/18:2(9Z,12Z)/18:2(9Z,12Z)) (SMP29569); Cardiolipin Biosynthesis CL(20:3(5Z,8Z,11Z)/18:2(9Z,12Z)/18:2(9Z,12Z)/18:2(9Z,12Z)) (SMP29570); Cardiolipin Biosynthesis CL(20:3(5Z,8Z,11Z)/20:3(5Z,8Z,11Z)/18:2(9Z,12Z)/18:2(9Z,12Z)) (SMP29571); Cardiolipin Biosynthesis CL(20:3(5Z,8Z,11Z)/20:3(8Z,11Z,14Z)/18:2(9Z,12Z)/18:2(9Z,12Z)) (SMP29572); Cardiolipin Biosynthesis CL(20:3(8Z,11Z,14Z)/18:2(9Z,12Z)/18:2(9Z,12Z)/18:2(9Z,12Z)) (SMP29573); Cardiolipin Biosynthesis CL(20:3(8Z,11Z,14Z)/20:3(5Z,8Z,11Z)/18:2(9Z,12Z)/18:2(9Z,12Z)) (SMP29574); Cardiolipin Biosynthesis CL(20:3(8Z,11Z,14Z)/20:3(8Z,11Z,14Z)/18:2(9Z,12Z)/18:2(9Z,12Z)) (SMP29575); Cardiolipin Biosynthesis CL(20:4(5Z,8Z,11Z,14Z)/16:0/20:4(5Z,8Z,11Z,14Z)/16:0) (SMP29576); Cardiolipin Biosynthesis CL(20:4(5Z,8Z,11Z,14Z)/16:0/20:4(5Z,8Z,11Z,14Z)/16:1(9Z)) (SMP29577); Cardiolipin Biosynthesis CL(20:4(5Z,8Z,11Z,14Z)/16:0/20:4(5Z,8Z,11Z,14Z)/18:0) (SMP29578); Cardiolipin Biosynthesis CL(20:4(5Z,8Z,11Z,14Z)/16:0/20:4(5Z,8Z,11Z,14Z)/18:1(11Z)) (SMP29579); Cardiolipin Biosynthesis CL(20:4(5Z,8Z,11Z,14Z)/16:0/20:4(5Z,8Z,11Z,14Z)/18:1(9Z)) (SMP29580); Cardiolipin Biosynthesis CL(20:4(5Z,8Z,11Z,14Z)/16:0/20:4(5Z,8Z,11Z,14Z)/18:2(9Z,12Z)) (SMP29581); Cardiolipin Biosynthesis CL(20:4(5Z,8Z,11Z,14Z)/16:0/20:4(5Z,8Z,11Z,14Z)/20:4(5Z,8Z,11Z,14Z)) (SMP29582); Cardiolipin Biosynthesis CL(20:4(5Z,8Z,11Z,14Z)/16:0/20:4(5Z,8Z,11Z,14Z)/22:5(4Z,7Z,10Z,13Z,16Z)) (SMP29583); Cardiolipin Biosynthesis CL(20:4(5Z,8Z,11Z,14Z)/16:0/20:4(5Z,8Z,11Z,14Z)/22:5(7Z,10Z,13Z,16Z,19Z)) (SMP29584); Cardiolipin Biosynthesis CL(20:4(5Z,8Z,11Z,14Z)/16:0/20:4(5Z,8Z,11Z,14Z)/22:6(4Z,7Z,10Z,13Z,16Z,19Z)) (SMP29585); Cardiolipin Biosynthesis CL(20:4(5Z,8Z,11Z,14Z)/16:0/22:5(4Z,7Z,10Z,13Z,16Z)/16:0) (SMP29586); Cardiolipin Biosynthesis CL(20:4(5Z,8Z,11Z,14Z)/16:0/22:5(4Z,7Z,10Z,13Z,16Z)/20:4(5Z,8Z,11Z,14Z)) (SMP29587); Cardiolipin Biosynthesis CL(20:4(5Z,8Z,11Z,14Z)/16:0/22:5(4Z,7Z,10Z,13Z,16Z)/22:5(4Z,7Z,10Z,13Z,16Z)) (SMP29588); Cardiolipin Biosynthesis CL(20:4(5Z,8Z,11Z,14Z)/16:0/22:5(4Z,7Z,10Z,13Z,16Z)/22:5(7Z,10Z,13Z,16Z,19Z)) (SMP29589); Cardiolipin Biosynthesis CL(20:4(5Z,8Z,11Z,14Z)/16:0/22:5(7Z,10Z,13Z,16Z,19Z)/16:0) (SMP29590); Cardiolipin Biosynthesis CL(20:4(5Z,8Z,11Z,14Z)/16:0/22:5(7Z,10Z,13Z,16Z,19Z)/20:4(5Z,8Z,11Z,14Z)) (SMP29591); Cardiolipin Biosynthesis CL(20:4(5Z,8Z,11Z,14Z)/16:0/22:5(7Z,10Z,13Z,16Z,19Z)/22:5(4Z,7Z,10Z,13Z,16Z)) (SMP29592); Cardiolipin Biosynthesis CL(20:4(5Z,8Z,11Z,14Z)/16:0/22:5(7Z,10Z,13Z,16Z,19Z)/22:5(7Z,10Z,13Z,16Z,19Z)) (SMP29593); Cardiolipin Biosynthesis CL(20:4(5Z,8Z,11Z,14Z)/16:0/22:6(4Z,7Z,10Z,13Z,16Z,19Z)/16:0) (SMP29594); Cardiolipin Biosynthesis CL(20:4(5Z,8Z,11Z,14Z)/16:0/22:6(4Z,7Z,10Z,13Z,16Z,19Z)/20:4(5Z,8Z,11Z,14Z)) (SMP29595); Cardiolipin Biosynthesis CL(20:4(5Z,8Z,11Z,14Z)/16:0/22:6(4Z,7Z,10Z,13Z,16Z,19Z)/22:6(4Z,7Z,10Z,13Z,16Z,19Z)) (SMP29596); Cardiolipin Biosynthesis CL(20:4(5Z,8Z,11Z,14Z)/16:1(9Z)/20:4(5Z,8Z,11Z,14Z)/16:1(9Z)) (SMP29597); Cardiolipin Biosynthesis CL(20:4(5Z,8Z,11Z,14Z)/16:1(9Z)/20:4(5Z,8Z,11Z,14Z)/18:1(11Z)) (SMP29598); Cardiolipin Biosynthesis CL(20:4(5Z,8Z,11Z,14Z)/16:1(9Z)/20:4(5Z,8Z,11Z,14Z)/18:1(9Z)) (SMP29599); Cardiolipin Biosynthesis CL(20:4(5Z,8Z,11Z,14Z)/16:1(9Z)/20:4(5Z,8Z,11Z,14Z)/18:2(9Z,12Z)) (SMP29600); Cardiolipin Biosynthesis CL(20:4(5Z,8Z,11Z,14Z)/16:1(9Z)/20:4(5Z,8Z,11Z,14Z)/20:4(5Z,8Z,11Z,14Z)) (SMP29601); Cardiolipin Biosynthesis CL(20:4(5Z,8Z,11Z,14Z)/16:1(9Z)/20:4(5Z,8Z,11Z,14Z)/22:5(4Z,7Z,10Z,13Z,16Z)) (SMP29602); Cardiolipin Biosynthesis CL(20:4(5Z,8Z,11Z,14Z)/16:1(9Z)/20:4(5Z,8Z,11Z,14Z)/22:5(7Z,10Z,13Z,16Z,19Z)) (SMP29603); Cardiolipin Biosynthesis CL(20:4(5Z,8Z,11Z,14Z)/16:1(9Z)/20:4(5Z,8Z,11Z,14Z)/22:6(4Z,7Z,10Z,13Z,16Z,19Z)) (SMP29604); Cardiolipin Biosynthesis CL(20:4(5Z,8Z,11Z,14Z)/16:1(9Z)/22:5(4Z,7Z,10Z,13Z,16Z)/16:1(9Z)) (SMP29605); Cardiolipin Biosynthesis CL(20:4(5Z,8Z,11Z,14Z)/16:1(9Z)/22:5(4Z,7Z,10Z,13Z,16Z)/20:4(5Z,8Z,11Z,14Z)) (SMP29606); Cardiolipin Biosynthesis CL(20:4(5Z,8Z,11Z,14Z)/16:1(9Z)/22:5(4Z,7Z,10Z,13Z,16Z)/22:5(4Z,7Z,10Z,13Z,16Z)) (SMP29607); Cardiolipin Biosynthesis CL(20:4(5Z,8Z,11Z,14Z)/16:1(9Z)/22:5(4Z,7Z,10Z,13Z,16Z)/22:5(7Z,10Z,13Z,16Z,19Z)) (SMP29608); Cardiolipin Biosynthesis CL(20:4(5Z,8Z,11Z,14Z)/16:1(9Z)/22:5(7Z,10Z,13Z,16Z,19Z)/16:1(9Z)) (SMP29609); Cardiolipin Biosynthesis CL(20:4(5Z,8Z,11Z,14Z)/16:1(9Z)/22:5(7Z,10Z,13Z,16Z,19Z)/20:4(5Z,8Z,11Z,14Z)) (SMP29610); Cardiolipin Biosynthesis CL(20:4(5Z,8Z,11Z,14Z)/16:1(9Z)/22:5(7Z,10Z,13Z,16Z,19Z)/22:5(4Z,7Z,10Z,13Z,16Z)) (SMP29611); Cardiolipin Biosynthesis CL(20:4(5Z,8Z,11Z,14Z)/16:1(9Z)/22:5(7Z,10Z,13Z,16Z,19Z)/22:5(7Z,10Z,13Z,16Z,19Z)) (SMP29612); Cardiolipin Biosynthesis CL(20:4(5Z,8Z,11Z,14Z)/16:1(9Z)/22:6(4Z,7Z,10Z,13Z,16Z,19Z)/16:1(9Z)) (SMP29613); Cardiolipin Biosynthesis CL(20:4(5Z,8Z,11Z,14Z)/16:1(9Z)/22:6(4Z,7Z,10Z,13Z,16Z,19Z)/20:4(5Z,8Z,11Z,14Z)) (SMP29614); Cardiolipin Biosynthesis CL(20:4(5Z,8Z,11Z,14Z)/16:1(9Z)/22:6(4Z,7Z,10Z,13Z,16Z,19Z)/22:6(4Z,7Z,10Z,13Z,16Z,19Z)) (SMP29615); Cardiolipin Biosynthesis CL(20:4(5Z,8Z,11Z,14Z)/18:0/20:4(5Z,8Z,11Z,14Z)/16:1(9Z)) (SMP29616); Cardiolipin Biosynthesis CL(20:4(5Z,8Z,11Z,14Z)/18:0/20:4(5Z,8Z,11Z,14Z)/18:0) (SMP29617); Cardiolipin Biosynthesis CL(20:4(5Z,8Z,11Z,14Z)/18:0/20:4(5Z,8Z,11Z,14Z)/18:1(11Z)) (SMP29618); Cardiolipin Biosynthesis CL(20:4(5Z,8Z,11Z,14Z)/18:0/20:4(5Z,8Z,11Z,14Z)/18:1(9Z)) (SMP29619); Cardiolipin Biosynthesis CL(20:4(5Z,8Z,11Z,14Z)/18:0/20:4(5Z,8Z,11Z,14Z)/18:2(9Z,12Z)) (SMP29620); Cardiolipin Biosynthesis CL(20:4(5Z,8Z,11Z,14Z)/18:0/20:4(5Z,8Z,11Z,14Z)/20:4(5Z,8Z,11Z,14Z)) (SMP29621); Cardiolipin Biosynthesis CL(20:4(5Z,8Z,11Z,14Z)/18:0/20:4(5Z,8Z,11Z,14Z)/22:5(4Z,7Z,10Z,13Z,16Z)) (SMP29622); Cardiolipin Biosynthesis CL(20:4(5Z,8Z,11Z,14Z)/18:0/20:4(5Z,8Z,11Z,14Z)/22:5(7Z,10Z,13Z,16Z,19Z)) (SMP29623); Cardiolipin Biosynthesis CL(20:4(5Z,8Z,11Z,14Z)/18:0/20:4(5Z,8Z,11Z,14Z)/22:6(4Z,7Z,10Z,13Z,16Z,19Z)) (SMP29624); Cardiolipin Biosynthesis CL(20:4(5Z,8Z,11Z,14Z)/18:0/22:5(4Z,7Z,10Z,13Z,16Z)/18:0) (SMP29625); Cardiolipin Biosynthesis CL(20:4(5Z,8Z,11Z,14Z)/18:0/22:5(4Z,7Z,10Z,13Z,16Z)/20:4(5Z,8Z,11Z,14Z)) (SMP29626); Cardiolipin Biosynthesis CL(20:4(5Z,8Z,11Z,14Z)/18:0/22:5(4Z,7Z,10Z,13Z,16Z)/22:5(4Z,7Z,10Z,13Z,16Z)) (SMP29627); Cardiolipin Biosynthesis CL(20:4(5Z,8Z,11Z,14Z)/18:0/22:5(4Z,7Z,10Z,13Z,16Z)/22:5(7Z,10Z,13Z,16Z,19Z)) (SMP29628); Cardiolipin Biosynthesis CL(20:4(5Z,8Z,11Z,14Z)/18:0/22:5(7Z,10Z,13Z,16Z,19Z)/18:0) (SMP29629); Cardiolipin Biosynthesis CL(20:4(5Z,8Z,11Z,14Z)/18:0/22:5(7Z,10Z,13Z,16Z,19Z)/20:4(5Z,8Z,11Z,14Z)) (SMP29630); Cardiolipin Biosynthesis CL(20:4(5Z,8Z,11Z,14Z)/18:0/22:5(7Z,10Z,13Z,16Z,19Z)/22:5(4Z,7Z,10Z,13Z,16Z)) (SMP29631); Cardiolipin Biosynthesis CL(20:4(5Z,8Z,11Z,14Z)/18:0/22:5(7Z,10Z,13Z,16Z,19Z)/22:5(7Z,10Z,13Z,16Z,19Z)) (SMP29632); Cardiolipin Biosynthesis CL(20:4(5Z,8Z,11Z,14Z)/18:0/22:6(4Z,7Z,10Z,13Z,16Z,19Z)/18:0) (SMP29633); Cardiolipin Biosynthesis CL(20:4(5Z,8Z,11Z,14Z)/18:0/22:6(4Z,7Z,10Z,13Z,16Z,19Z)/20:4(5Z,8Z,11Z,14Z)) (SMP29634); Cardiolipin Biosynthesis CL(20:4(5Z,8Z,11Z,14Z)/18:0/22:6(4Z,7Z,10Z,13Z,16Z,19Z)/22:6(4Z,7Z,10Z,13Z,16Z,19Z)) (SMP29635); Cardiolipin Biosynthesis CL(20:4(5Z,8Z,11Z,14Z)/18:1(11Z)/20:4(5Z,8Z,11Z,14Z)/18:1(11Z)) (SMP29636); Cardiolipin Biosynthesis CL(20:4(5Z,8Z,11Z,14Z)/18:1(11Z)/20:4(5Z,8Z,11Z,14Z)/18:1(9Z)) (SMP29637); Cardiolipin Biosynthesis CL(20:4(5Z,8Z,11Z,14Z)/18:1(11Z)/20:4(5Z,8Z,11Z,14Z)/18:2(9Z,12Z)) (SMP29638); Cardiolipin Biosynthesis CL(20:4(5Z,8Z,11Z,14Z)/18:1(11Z)/20:4(5Z,8Z,11Z,14Z)/20:4(5Z,8Z,11Z,14Z)) (SMP29639); Cardiolipin Biosynthesis CL(20:4(5Z,8Z,11Z,14Z)/18:1(11Z)/20:4(5Z,8Z,11Z,14Z)/22:5(4Z,7Z,10Z,13Z,16Z)) (SMP29640); Cardiolipin Biosynthesis CL(20:4(5Z,8Z,11Z,14Z)/18:1(11Z)/20:4(5Z,8Z,11Z,14Z)/22:5(7Z,10Z,13Z,16Z,19Z)) (SMP29641); Cardiolipin Biosynthesis CL(20:4(5Z,8Z,11Z,14Z)/18:1(11Z)/20:4(5Z,8Z,11Z,14Z)/22:6(4Z,7Z,10Z,13Z,16Z,19Z)) (SMP29642); Cardiolipin Biosynthesis CL(20:4(5Z,8Z,11Z,14Z)/18:1(11Z)/22:5(4Z,7Z,10Z,13Z,16Z)/18:1(11Z)) (SMP29643); Cardiolipin Biosynthesis CL(20:4(5Z,8Z,11Z,14Z)/18:1(11Z)/22:5(4Z,7Z,10Z,13Z,16Z)/18:1(9Z)) (SMP29644); Cardiolipin Biosynthesis CL(20:4(5Z,8Z,11Z,14Z)/18:1(11Z)/22:5(4Z,7Z,10Z,13Z,16Z)/20:4(5Z,8Z,11Z,14Z)) (SMP29645); Cardiolipin Biosynthesis CL(20:4(5Z,8Z,11Z,14Z)/18:1(11Z)/22:5(4Z,7Z,10Z,13Z,16Z)/22:5(4Z,7Z,10Z,13Z,16Z)) (SMP29646); Cardiolipin Biosynthesis CL(20:4(5Z,8Z,11Z,14Z)/18:1(11Z)/22:5(4Z,7Z,10Z,13Z,16Z)/22:5(7Z,10Z,13Z,16Z,19Z)) (SMP29647); Cardiolipin Biosynthesis CL(20:4(5Z,8Z,11Z,14Z)/18:1(11Z)/22:5(7Z,10Z,13Z,16Z,19Z)/18:1(11Z)) (SMP29648); Cardiolipin Biosynthesis CL(20:4(5Z,8Z,11Z,14Z)/18:1(11Z)/22:5(7Z,10Z,13Z,16Z,19Z)/18:1(9Z)) (SMP29649); Cardiolipin Biosynthesis CL(20:4(5Z,8Z,11Z,14Z)/18:1(11Z)/22:5(7Z,10Z,13Z,16Z,19Z)/20:4(5Z,8Z,11Z,14Z)) (SMP29650); Cardiolipin Biosynthesis CL(20:4(5Z,8Z,11Z,14Z)/18:1(11Z)/22:5(7Z,10Z,13Z,16Z,19Z)/22:5(4Z,7Z,10Z,13Z,16Z)) (SMP29651); Cardiolipin Biosynthesis CL(20:4(5Z,8Z,11Z,14Z)/18:1(11Z)/22:5(7Z,10Z,13Z,16Z,19Z)/22:5(7Z,10Z,13Z,16Z,19Z)) (SMP29652); Cardiolipin Biosynthesis CL(20:4(5Z,8Z,11Z,14Z)/18:1(11Z)/22:6(4Z,7Z,10Z,13Z,16Z,19Z)/18:1(11Z)) (SMP29653); Cardiolipin Biosynthesis CL(20:4(5Z,8Z,11Z,14Z)/18:1(11Z)/22:6(4Z,7Z,10Z,13Z,16Z,19Z)/18:1(9Z)) (SMP29654); Cardiolipin Biosynthesis CL(20:4(5Z,8Z,11Z,14Z)/18:1(11Z)/22:6(4Z,7Z,10Z,13Z,16Z,19Z)/20:4(5Z,8Z,11Z,14Z)) (SMP29655); Cardiolipin Biosynthesis CL(20:4(5Z,8Z,11Z,14Z)/18:1(11Z)/22:6(4Z,7Z,10Z,13Z,16Z,19Z)/22:6(4Z,7Z,10Z,13Z,16Z,19Z)) (SMP29656); Cardiolipin Biosynthesis CL(20:4(5Z,8Z,11Z,14Z)/18:1(9Z)/20:4(5Z,8Z,11Z,14Z)/18:1(9Z)) (SMP29657); Cardiolipin Biosynthesis CL(20:4(5Z,8Z,11Z,14Z)/18:1(9Z)/20:4(5Z,8Z,11Z,14Z)/18:2(9Z,12Z)) (SMP29658); Cardiolipin Biosynthesis CL(20:4(5Z,8Z,11Z,14Z)/18:1(9Z)/20:4(5Z,8Z,11Z,14Z)/20:4(5Z,8Z,11Z,14Z)) (SMP29659); Cardiolipin Biosynthesis CL(20:4(5Z,8Z,11Z,14Z)/18:1(9Z)/20:4(5Z,8Z,11Z,14Z)/22:5(4Z,7Z,10Z,13Z,16Z)) (SMP29660); Cardiolipin Biosynthesis CL(20:4(5Z,8Z,11Z,14Z)/18:1(9Z)/20:4(5Z,8Z,11Z,14Z)/22:5(7Z,10Z,13Z,16Z,19Z)) (SMP29661); Cardiolipin Biosynthesis CL(20:4(5Z,8Z,11Z,14Z)/18:1(9Z)/20:4(5Z,8Z,11Z,14Z)/22:6(4Z,7Z,10Z,13Z,16Z,19Z)) (SMP29662); Cardiolipin Biosynthesis CL(20:4(5Z,8Z,11Z,14Z)/18:1(9Z)/22:5(4Z,7Z,10Z,13Z,16Z)/18:1(11Z)) (SMP29663); Cardiolipin Biosynthesis CL(20:4(5Z,8Z,11Z,14Z)/18:1(9Z)/22:5(4Z,7Z,10Z,13Z,16Z)/18:1(9Z)) (SMP29664); Cardiolipin Biosynthesis CL(20:4(5Z,8Z,11Z,14Z)/18:1(9Z)/22:5(4Z,7Z,10Z,13Z,16Z)/20:4(5Z,8Z,11Z,14Z)) (SMP29665); Cardiolipin Biosynthesis CL(20:4(5Z,8Z,11Z,14Z)/18:1(9Z)/22:5(4Z,7Z,10Z,13Z,16Z)/22:5(4Z,7Z,10Z,13Z,16Z)) (SMP29666); Cardiolipin Biosynthesis CL(20:4(5Z,8Z,11Z,14Z)/18:1(9Z)/22:5(4Z,7Z,10Z,13Z,16Z)/22:5(7Z,10Z,13Z,16Z,19Z)) (SMP29667); Cardiolipin Biosynthesis CL(20:4(5Z,8Z,11Z,14Z)/18:1(9Z)/22:5(7Z,10Z,13Z,16Z,19Z)/18:1(11Z)) (SMP29668); Cardiolipin Biosynthesis CL(20:4(5Z,8Z,11Z,14Z)/18:1(9Z)/22:5(7Z,10Z,13Z,16Z,19Z)/18:1(9Z)) (SMP29669); Cardiolipin Biosynthesis CL(20:4(5Z,8Z,11Z,14Z)/18:1(9Z)/22:5(7Z,10Z,13Z,16Z,19Z)/20:4(5Z,8Z,11Z,14Z)) (SMP29670); Cardiolipin Biosynthesis CL(20:4(5Z,8Z,11Z,14Z)/18:1(9Z)/22:5(7Z,10Z,13Z,16Z,19Z)/22:5(4Z,7Z,10Z,13Z,16Z)) (SMP29671); Cardiolipin Biosynthesis CL(20:4(5Z,8Z,11Z,14Z)/18:1(9Z)/22:5(7Z,10Z,13Z,16Z,19Z)/22:5(7Z,10Z,13Z,16Z,19Z)) (SMP29672); Cardiolipin Biosynthesis CL(20:4(5Z,8Z,11Z,14Z)/18:1(9Z)/22:6(4Z,7Z,10Z,13Z,16Z,19Z)/18:1(11Z)) (SMP29673); Cardiolipin Biosynthesis CL(20:4(5Z,8Z,11Z,14Z)/18:1(9Z)/22:6(4Z,7Z,10Z,13Z,16Z,19Z)/18:1(9Z)) (SMP29674); Cardiolipin Biosynthesis CL(20:4(5Z,8Z,11Z,14Z)/18:1(9Z)/22:6(4Z,7Z,10Z,13Z,16Z,19Z)/20:4(5Z,8Z,11Z,14Z)) (SMP29675); Cardiolipin Biosynthesis CL(20:4(5Z,8Z,11Z,14Z)/18:1(9Z)/22:6(4Z,7Z,10Z,13Z,16Z,19Z)/22:6(4Z,7Z,10Z,13Z,16Z,19Z)) (SMP29676); Cardiolipin Biosynthesis CL(20:4(5Z,8Z,11Z,14Z)/18:2(9Z,12Z)/18:2(9Z,12Z)/18:2(9Z,12Z)) (SMP29677); Cardiolipin Biosynthesis CL(20:4(5Z,8Z,11Z,14Z)/18:2(9Z,12Z)/20:4(5Z,8Z,11Z,14Z)/18:2(9Z,12Z)) (SMP29678); Cardiolipin Biosynthesis CL(20:4(5Z,8Z,11Z,14Z)/18:2(9Z,12Z)/20:4(5Z,8Z,11Z,14Z)/20:4(5Z,8Z,11Z,14Z)) (SMP29679); Cardiolipin Biosynthesis CL(20:4(5Z,8Z,11Z,14Z)/18:2(9Z,12Z)/20:4(5Z,8Z,11Z,14Z)/22:5(4Z,7Z,10Z,13Z,16Z)) (SMP29680); Cardiolipin Biosynthesis CL(20:4(5Z,8Z,11Z,14Z)/18:2(9Z,12Z)/20:4(5Z,8Z,11Z,14Z)/22:5(7Z,10Z,13Z,16Z,19Z)) (SMP29681); Cardiolipin Biosynthesis CL(20:4(5Z,8Z,11Z,14Z)/18:2(9Z,12Z)/20:4(5Z,8Z,11Z,14Z)/22:6(4Z,7Z,10Z,13Z,16Z,19Z)) (SMP29682); Cardiolipin Biosynthesis CL(20:4(5Z,8Z,11Z,14Z)/18:2(9Z,12Z)/22:5(4Z,7Z,10Z,13Z,16Z)/18:2(9Z,12Z)) (SMP29683); Cardiolipin Biosynthesis CL(20:4(5Z,8Z,11Z,14Z)/18:2(9Z,12Z)/22:5(4Z,7Z,10Z,13Z,16Z)/20:4(5Z,8Z,11Z,14Z)) (SMP29684); Cardiolipin Biosynthesis CL(20:4(5Z,8Z,11Z,14Z)/18:2(9Z,12Z)/22:5(4Z,7Z,10Z,13Z,16Z)/22:5(4Z,7Z,10Z,13Z,16Z)) (SMP29685); Cardiolipin Biosynthesis CL(20:4(5Z,8Z,11Z,14Z)/18:2(9Z,12Z)/22:5(4Z,7Z,10Z,13Z,16Z)/22:5(7Z,10Z,13Z,16Z,19Z)) (SMP29686); Cardiolipin Biosynthesis CL(20:4(5Z,8Z,11Z,14Z)/18:2(9Z,12Z)/22:5(7Z,10Z,13Z,16Z,19Z)/18:2(9Z,12Z)) (SMP29687); Cardiolipin Biosynthesis CL(20:4(5Z,8Z,11Z,14Z)/18:2(9Z,12Z)/22:5(7Z,10Z,13Z,16Z,19Z)/20:4(5Z,8Z,11Z,14Z)) (SMP29688); Cardiolipin Biosynthesis CL(20:4(5Z,8Z,11Z,14Z)/18:2(9Z,12Z)/22:5(7Z,10Z,13Z,16Z,19Z)/22:5(4Z,7Z,10Z,13Z,16Z)) (SMP29689); Cardiolipin Biosynthesis CL(20:4(5Z,8Z,11Z,14Z)/18:2(9Z,12Z)/22:5(7Z,10Z,13Z,16Z,19Z)/22:5(7Z,10Z,13Z,16Z,19Z)) (SMP29690); Cardiolipin Biosynthesis CL(20:4(5Z,8Z,11Z,14Z)/18:2(9Z,12Z)/22:6(4Z,7Z,10Z,13Z,16Z,19Z)/18:2(9Z,12Z)) (SMP29691); Cardiolipin Biosynthesis CL(20:4(5Z,8Z,11Z,14Z)/18:2(9Z,12Z)/22:6(4Z,7Z,10Z,13Z,16Z,19Z)/20:4(5Z,8Z,11Z,14Z)) (SMP29692); Cardiolipin Biosynthesis CL(20:4(5Z,8Z,11Z,14Z)/18:2(9Z,12Z)/22:6(4Z,7Z,10Z,13Z,16Z,19Z)/22:6(4Z,7Z,10Z,13Z,16Z,19Z)) (SMP29693); Cardiolipin Biosynthesis CL(20:4(5Z,8Z,11Z,14Z)/20:1(11Z)/18:2(9Z,12Z)/18:2(9Z,12Z)) (SMP29694); Cardiolipin Biosynthesis CL(20:4(5Z,8Z,11Z,14Z)/20:2(11Z,14Z)/18:2(9Z,12Z)/18:2(9Z,12Z)) (SMP29695); Cardiolipin Biosynthesis CL(20:4(5Z,8Z,11Z,14Z)/20:3(5Z,8Z,11Z)/18:2(9Z,12Z)/16:1(9Z)) (SMP29696); Cardiolipin Biosynthesis CL(20:4(5Z,8Z,11Z,14Z)/20:3(5Z,8Z,11Z)/18:2(9Z,12Z)/18:2(9Z,12Z)) (SMP29697); Cardiolipin Biosynthesis CL(20:4(5Z,8Z,11Z,14Z)/20:3(8Z,11Z,14Z)/18:2(9Z,12Z)/16:1(9Z)) (SMP29698); Cardiolipin Biosynthesis CL(20:4(5Z,8Z,11Z,14Z)/20:3(8Z,11Z,14Z)/18:2(9Z,12Z)/18:2(9Z,12Z)) (SMP29699); Cardiolipin Biosynthesis CL(20:4(5Z,8Z,11Z,14Z)/20:4(5Z,8Z,11Z,14Z)/18:1(11Z)/18:1(11Z)) (SMP29700); Cardiolipin Biosynthesis CL(20:4(5Z,8Z,11Z,14Z)/20:4(5Z,8Z,11Z,14Z)/18:1(9Z)/18:1(9Z)) (SMP29701); Cardiolipin Biosynthesis CL(20:4(5Z,8Z,11Z,14Z)/20:4(5Z,8Z,11Z,14Z)/18:2(9Z,12Z)/16:0) (SMP29702); Cardiolipin Biosynthesis CL(20:4(5Z,8Z,11Z,14Z)/20:4(5Z,8Z,11Z,14Z)/20:4(5Z,8Z,11Z,14Z)/20:4(5Z,8Z,11Z,14Z)) (SMP29703); Cardiolipin Biosynthesis CL(20:4(5Z,8Z,11Z,14Z)/20:4(5Z,8Z,11Z,14Z)/20:4(5Z,8Z,11Z,14Z)/22:5(4Z,7Z,10Z,13Z,16Z)) (SMP29704); Cardiolipin Biosynthesis CL(20:4(5Z,8Z,11Z,14Z)/20:4(5Z,8Z,11Z,14Z)/20:4(5Z,8Z,11Z,14Z)/22:5(7Z,10Z,13Z,16Z,19Z)) (SMP29705); Cardiolipin Biosynthesis CL(20:4(5Z,8Z,11Z,14Z)/20:4(5Z,8Z,11Z,14Z)/20:4(5Z,8Z,11Z,14Z)/22:6(4Z,7Z,10Z,13Z,16Z,19Z)) (SMP29706); Cardiolipin Biosynthesis CL(20:4(5Z,8Z,11Z,14Z)/20:4(5Z,8Z,11Z,14Z)/22:5(4Z,7Z,10Z,13Z,16Z)/16:0) (SMP29707); Cardiolipin Biosynthesis CL(20:4(5Z,8Z,11Z,14Z)/20:4(5Z,8Z,11Z,14Z)/22:5(4Z,7Z,10Z,13Z,16Z)/16:1(9Z)) (SMP29708); Cardiolipin Biosynthesis CL(20:4(5Z,8Z,11Z,14Z)/20:4(5Z,8Z,11Z,14Z)/22:5(4Z,7Z,10Z,13Z,16Z)/18:0) (SMP29709); Cardiolipin Biosynthesis CL(20:4(5Z,8Z,11Z,14Z)/20:4(5Z,8Z,11Z,14Z)/22:5(4Z,7Z,10Z,13Z,16Z)/18:1(11Z)) (SMP29710); Cardiolipin Biosynthesis CL(20:4(5Z,8Z,11Z,14Z)/20:4(5Z,8Z,11Z,14Z)/22:5(4Z,7Z,10Z,13Z,16Z)/18:1(9Z)) (SMP29711); Cardiolipin Biosynthesis CL(20:4(5Z,8Z,11Z,14Z)/20:4(5Z,8Z,11Z,14Z)/22:5(4Z,7Z,10Z,13Z,16Z)/18:2(9Z,12Z)) (SMP29712)